Transport, Inner Membrane in an organism or community that the file does not name (part 1 of 2)
Subsystem of SRR9274798.asm1 (Gibbons-Lab/2021_microbiome_course_data), a genome-scale metabolic model of an organism or community that the file does not name. It holds 205 reactions and 95 genes.
The model file names no subsystems; reactions are grouped by the subsystem or pathway that their identifiers have in BiGG, VMH, KEGG or MetaCyc, so a group may be only a fragment of its pathway.

1. 1,2 diacylglycerol transport via flipping (periplasm to cytoplasm, n-C14:0) (12DGR140tipp)
   1,2-Diacyl-sn-glycerol (ditetradecanoyl, n-C14:0) [periplasm] => 1,2-Diacyl-sn-glycerol (ditetradecanoyl, n-C14:0) [cytosol]

2. 1,2 diacylglycerol transport via flipping (periplasm to cytoplasm, n-C14:1) (12DGR141tipp)
   1,2-Diacyl-sn-glycerol (ditetradec-7-enoyl, n-C14:1) [periplasm] => 1,2-Diacyl-sn-glycerol (ditetradec-7-enoyl, n-C14:1) [cytosol]

3. 1,2 diacylglycerol transport via flipping (periplasm to cytoplasm, n-C16:0) (12DGR160tipp)
   1,2-Diacyl-sn-glycerol (dihexadecanoyl, n-C16:0) [periplasm] => 1,2-Diacyl-sn-glycerol (dihexadecanoyl, n-C16:0) [cytosol]

4. 1,2 diacylglycerol transport via flipping (periplasm to cytoplasm, n-C16:1) (12DGR161tipp)
   1,2-Diacyl-sn-glycerol (dihexadec-9-enoyl, n-C16:1) [periplasm] => 1,2-Diacyl-sn-glycerol (dihexadec-9-enoyl, n-C16:1) [cytosol]

5. 1,2 diacylglycerol transport via flipping (periplasm to cytoplasm, n-C18:0) (12DGR180tipp)
   1,2-Diacyl-sn-glycerol (dioctadecanoyl, n-C18:0) [periplasm] => 1,2-Diacyl-sn-glycerol (dioctadecanoyl, n-C18:0) [cytosol]

6. 1,2 diacylglycerol transport via flipping (periplasm to cytoplasm, n-C18:1) (12DGR181tipp)
   1,2-Diacyl-sn-glycerol (dioctadec-11-enoyl, n-C18:1) [periplasm] => 1,2-Diacyl-sn-glycerol (dioctadec-11-enoyl, n-C18:1) [cytosol]

7. 2 5 diketo D gluconate transport via proton symport  reversible  periplasm (25DKGLCNt2rpp)
   2,5-diketo-D-gluconate [periplasm] + H+ [periplasm] => 2,5-diketo-D-gluconate [cytosol] + H+ [cytosol]

8. 2-Acyl-sn-glycero-3-phosphoethanolamine (n-C12:0) transporter via facilitated diffusion (periplasm) (2AGPE120tipp)
   2-Acyl-sn-glycero-3-phosphoethanolamine (n-C12:0) [periplasm] => 2-Acyl-sn-glycero-3-phosphoethanolamine (n-C12:0) [cytosol]

9. 2-Acyl-sn-glycero-3-phosphoethanolamine (n-C14:0) transporter via facilitated diffusion (periplasm) (2AGPE140tipp)
   2-Acyl-sn-glycero-3-phosphoethanolamine (n-C14:0) [periplasm] => 2-Acyl-sn-glycero-3-phosphoethanolamine (n-C14:0) [cytosol]

10. 2-Acyl-sn-glycero-3-phosphoethanolamine (n-C14:1) transporter via facilitated diffusion (periplasm) (2AGPE141tipp)
   2-Acyl-sn-glycero-3-phosphoethanolamine (n-C14:1) [periplasm] => 2-Acyl-sn-glycero-3-phosphoethanolamine (n-C14:1) [cytosol]

11. 2-Acyl-sn-glycero-3-phosphoethanolamine (n-C16:0) transporter via facilitated diffusion (periplasm) (2AGPE160tipp)
   2-Acyl-sn-glycero-3-phosphoethanolamine (n-C16:0) [periplasm] => 2-Acyl-sn-glycero-3-phosphoethanolamine (n-C16:0) [cytosol]

12. 2-Acyl-sn-glycero-3-phosphoethanolamine (n-C16:1) transporter via facilitated diffusion (periplasm) (2AGPE161tipp)
   2-Acyl-sn-glycero-3-phosphoethanolamine (n-C16:1) [periplasm] => 2-Acyl-sn-glycero-3-phosphoethanolamine (n-C16:1) [cytosol]

13. 2-Acyl-sn-glycero-3-phosphoethanolamine (n-C18:0) transporter via facilitated diffusion (periplasm) (2AGPE180tipp)
   2-Acyl-sn-glycero-3-phosphoethanolamine (n-C18:0) [periplasm] => 2-Acyl-sn-glycero-3-phosphoethanolamine (n-C18:0) [cytosol]

14. 2-Acyl-sn-glycero-3-phosphoethanolamine (n-C18:1) transporter via facilitated diffusion (periplasm) (2AGPE181tipp)
   2-Acyl-sn-glycero-3-phosphoethanolamine (n-C18:1) [periplasm] => 2-Acyl-sn-glycero-3-phosphoethanolamine (n-C18:1) [cytosol]

15. 2-Acyl-sn-glycero-3-phosphoglycerol (n-C12:0) transporter via facilitated diffusion (periplasm) (2AGPG120tipp)
   2-Acyl-sn-glycero-3-phosphoglycerol (n-C12:0) [periplasm] => 2-Acyl-sn-glycero-3-phosphoglycerol (n-C12:0) [cytosol]

16. 2-Acyl-sn-glycero-3-phosphoglycerol (n-C14:0) transporter via facilitated diffusion (periplasm) (2AGPG140tipp)
   2-Acyl-sn-glycero-3-phosphoglycerol (n-C14:0) [periplasm] => 2-Acyl-sn-glycero-3-phosphoglycerol (n-C14:0) [cytosol]

17. 2-Acyl-sn-glycero-3-phosphoglycerol (n-C14:1) transporter via facilitated diffusion (periplasm) (2AGPG141tipp)
   2-Acyl-sn-glycero-3-phosphoglycerol (n-C14:1) [periplasm] => 2-Acyl-sn-glycero-3-phosphoglycerol (n-C14:1) [cytosol]

18. 2-Acyl-sn-glycero-3-phosphoglycerol (n-C16:0) transporter via facilitated diffusion (periplasm) (2AGPG160tipp)
   2-Acyl-sn-glycero-3-phosphoglycerol (n-C16:0) [periplasm] => 2-Acyl-sn-glycero-3-phosphoglycerol (n-C16:0) [cytosol]

19. 2-Acyl-sn-glycero-3-phosphoglycerol (n-C16:1) transporter via facilitated diffusion (periplasm) (2AGPG161tipp)
   2-Acyl-sn-glycero-3-phosphoglycerol (n-C16:1) [periplasm] => 2-Acyl-sn-glycero-3-phosphoglycerol (n-C16:1) [cytosol]

20. 2-Acyl-sn-glycero-3-phosphoglycerol (n-C18:0) transporter via facilitated diffusion (periplasm) (2AGPG180tipp)
   2-Acyl-sn-glycero-3-phosphoglycerol (n-C18:0) [periplasm] => 2-Acyl-sn-glycero-3-phosphoglycerol (n-C18:0) [cytosol]

21. 2-Acyl-sn-glycero-3-phosphoglycerol (n-C18:1) transporter via facilitated diffusion (periplasm) (2AGPG181tipp)
   2-Acyl-sn-glycero-3-phosphoglycerol (n-C18:1) [periplasm] => 2-Acyl-sn-glycero-3-phosphoglycerol (n-C18:1) [cytosol]

22. 3OXOADPt LPAREN pp RPAREN (3OXOADPt_pp)
   3-Oxoadipate [periplasm] + H+ [periplasm] => 3-Oxoadipate [cytosol] + H+ [cytosol]
   Genes: k141_32_23

23. 4-aminobutyrate transport in via proton symport (periplasm) (ABUTt2pp)
   4-Aminobutanoate [periplasm] + H+ [periplasm] => 4-Aminobutanoate [cytosol] + H+ [cytosol]
   Genes: k141_54_41

24. N-Acetyl-D-glucosamine transport via PEP:Pyr PTS  (periplasm) (ACGAptspp)
   N-Acetyl-D-glucosamine [periplasm] + Phosphoenolpyruvate [cytosol] => N-Acetyl-D-glucosamine 6-phosphate [cytosol] + Pyruvate [cytosol]
   Genes: k141_21_3 or k141_46_119 or (k141_21_3 and k141_46_119)

25. Adenine transport via proton symport (reversible) (periplasm) (ADEt2rpp)
   Adenine [periplasm] + H+ [periplasm] => Adenine [cytosol] + H+ [cytosol]
   Genes: k141_41_7 or k141_48_45

26. AEP transport via ABC system periplasm (AEPabcpp)
   2-Aminoethylphosphonate [periplasm] + ATP [cytosol] + H2O [cytosol] => 2-Aminoethylphosphonate [cytosol] + ADP [cytosol] + H+ [cytosol] + Phosphate [cytosol]
   Genes: k141_46_68 or k141_48_23

27. 2-oxoglutarate reversible transport via symport (periplasm) (AKGt2rpp)
   2-Oxoglutarate [periplasm] + H+ [periplasm] => 2-Oxoglutarate [cytosol] + H+ [cytosol]
   Genes: k141_32_23

28. D-alanyl-D-alanine (DalaDala) transport via ABC system (periplasm) (ALAALAabcpp)
   D-Alanyl-D-alanine [periplasm] + ATP [cytosol] + H2O [cytosol] => ADP [cytosol] + D-Alanyl-D-alanine [cytosol] + H+ [cytosol] + Phosphate [cytosol]
   Genes: (k141_74_147 and k141_74_148) or (k141_33_102 and k141_74_147 and k141_74_148) or (k141_33_100 and k141_33_102 and k141_33_60 and k141_33_61) or (k141_33_102 and k141_33_60 and k141_33_61 and k141_74_147) or (k141_33_102 and k141_33_61 and k141_48_40 and k141_74_146) or (k141_33_100 and k141_33_102 and k141_33_60 and k141_33_61 and k141_33_63) or (k141_33_102 and k141_33_61 and k141_48_40 and k141_74_146 and k141_74_150)

29. Arbutin transport via PEP:Pyr PTS (periplasm) (ARBTptspp)
   Arbutin [periplasm] + Phosphoenolpyruvate [cytosol] => Arbutin 6-phosphate [cytosol] + Pyruvate [cytosol]
   Genes: k141_46_119 or (k141_21_3 and k141_46_119)

30. L-arginine transport via ABC system (periplasm) (ARGabcpp), EC 3.6.3.21
   L-Arginine [periplasm] + ATP [cytosol] + H2O [cytosol] => ADP [cytosol] + L-Arginine [cytosol] + H+ [cytosol] + Phosphate [cytosol]
   Genes: k141_74_107 or (k141_26_52 and k141_66_3) or (k141_66_3 and k141_74_107) or (k141_26_51 and k141_32_14 and k141_32_16) or (k141_26_52 and k141_32_13 and k141_74_62) or (k141_26_52 and k141_66_4 and k141_74_62) or (k141_66_3 and k141_66_4 and k141_74_107)

31. L lysine transport in via proton symport  periplasm (ARGt2pp)
   L-Arginine [periplasm] + H+ [periplasm] => L-Arginine [cytosol] + H+ [cytosol]
   Genes: k141_40_40

32. L-asparagine reversible transport via proton symport (periplasm) (ASNt2rpp)
   L-Asparagine [periplasm] + H+ [periplasm] => L-Asparagine [cytosol] + H+ [cytosol]
   Genes: k141_40_40

33. Arsenite transporter via sodium antiport (periplasm) (ASO3t4pp)
   Arsenite [cytosol] + Sodium [periplasm] => Arsenite [periplasm] + Sodium [cytosol]
   Genes: k141_48_122

34. L-aspartate transport via ABC system (periplasm) (ASPabcpp), EC 3.6.3.21
   L-Aspartate [periplasm] + ATP [cytosol] + H2O [cytosol] => ADP [cytosol] + L-Aspartate [cytosol] + H+ [cytosol] + Phosphate [cytosol]
   Genes: (k141_32_14 and k141_32_16) or (k141_32_16 and k141_74_107) or (k141_26_51 and k141_32_14 and k141_32_16) or (k141_32_14 and k141_32_16 and k141_74_107)

35. Beta-alanine transport in via proton symport (periplasm) (BALAt2pp)
   Beta-Alanine [periplasm] + H+ [periplasm] => Beta-Alanine [cytosol] + H+ [cytosol]
   Genes: k141_54_41 or k141_6_20

36. Bicarbonate transport via ABC system (periplasm) (BCT1_syn)
   ATP [cytosol] + H2O [cytosol] + Bicarbonate [periplasm] => ADP [cytosol] + H+ [cytosol] + Bicarbonate [cytosol] + Phosphate [cytosol]
   Genes: k141_48_40

37. Calcium transport via ABC system (periplasm) (CA2abcpp), EC 3.6.3.8
   ATP [cytosol] + Calcium [periplasm] + H2O [cytosol] => ADP [cytosol] + Calcium [cytosol] + H+ [cytosol] + Phosphate [cytosol]
   Genes: k141_12_1 or k141_33_54

38. Lysine/Cadaverine antiporter (periplasm) (CADVtpp)
   1,5-Diaminopentane [cytosol] + H+ [periplasm] + L-Lysine [periplasm] => 1,5-Diaminopentane [periplasm] + H+ [cytosol] + L-Lysine [cytosol]

39. Cellobiose transport via PEPPyr PTS (CELBpts)
   Cellobiose [extracellular space] + Phosphoenolpyruvate [cytosol] => 6-Phospho-beta-D-glucosyl-(1,4)-D-glucose [cytosol] + Pyruvate [cytosol]
   Genes: k141_46_119 or (k141_21_3 and k141_46_119)

40. L-Cysteinylglycine (Cys-Gly) transport via ABC system (periplasm) (CGLYabcpp)
   ATP [cytosol] + Cys Gly [periplasm] + H2O [cytosol] => ADP [cytosol] + Cys Gly [cytosol] + H+ [cytosol] + Phosphate [cytosol]
   Genes: (k141_33_100 and k141_33_102 and k141_33_60 and k141_33_61) or (k141_33_102 and k141_33_60 and k141_33_61 and k141_74_147) or (k141_33_102 and k141_33_61 and k141_48_40 and k141_74_146) or (k141_33_100 and k141_33_102 and k141_33_60 and k141_33_61 and k141_33_63) or (k141_33_102 and k141_33_61 and k141_48_40 and k141_74_146 and k141_74_150)

41. Chitobiose transport via PEP:Pyr PTS (periplasm) (CHTBSptspp)
   N,N'-diacetylchitobiose [periplasm] + Phosphoenolpyruvate [cytosol] => Diacetylchitobiose-6-phosphate [cytosol] + Pyruvate [cytosol]
   Genes: k141_46_119

42. Citrate proton symport periplasm (CITt_kt)
   Citrate [periplasm] + H+ [periplasm] => Citrate [cytosol] + H+ [cytosol]
   Genes: k141_32_23 or k141_62_8

43. Chloramphenicol transport via diffusion  periplasm to cytosol (CMt2ppi)
   Chloramphenicol [periplasm] => Chloramphenicol [cytosol]

44. CO2 transporter via diffusion (periplasm) (CO2tpp)
   CO2 [periplasm] <=> CO2 [cytosol]
   Genes: none (spontaneous)

45. Creatine transport via proton symport  reversible  periplasm (CREATtpp)
   Creatine cytosol [periplasm] + H+ [periplasm] => Creatine cytosol [cytosol] + H+ [cytosol]
   Genes: k141_32_23

46. L-carnitine transport via ABC system (periplasm) (CRNabcpp)
   ATP [cytosol] + L-Carnitine [periplasm] + H2O [cytosol] => ADP [cytosol] + L-Carnitine [cytosol] + H+ [cytosol] + Phosphate [cytosol]
   Genes: k141_14_8

47. L-carnitine outward transport (H+ antiport) (CRNt2rpp)
   L-Carnitine [periplasm] + H+ [periplasm] => L-Carnitine [cytosol] + H+ [cytosol]
   Genes: k141_32_23

48. Cretinine transport via proton symport  reversible  periplasm (CRTNtpp)
   Creatinine [periplasm] + H+ [periplasm] => Creatinine [cytosol] + H+ [cytosol]

49. Crotonobetaine transport via ABC system (periplasm) (CTBTabcpp)
   ATP [cytosol] + Crotonobetaine [periplasm] + H2O [cytosol] => ADP [cytosol] + Crotonobetaine [cytosol] + H+ [cytosol] + Phosphate [cytosol]
   Genes: k141_14_8

50. Cronobetaine outward transport (H+ antiport) (CTBTt2rpp)
   Crotonobetaine [periplasm] + H+ [periplasm] <=> Crotonobetaine [cytosol] + H+ [cytosol]
   Genes: k141_32_23

51. Copper transport via ABC system (periplasm) (CUabcpp), EC 3.6.3.4
   ATP [cytosol] + Copper [periplasm] + H2O [cytosol] => ADP [cytosol] + Copper [cytosol] + H+ [cytosol] + Phosphate [cytosol]
   Genes: k141_46_117 or (k141_36_16 and k141_36_17)

52. Co transport via diffusion (periplasm to cytosol) (Cotpp)
   Carbon monoxide [periplasm] <=> Carbon monoxide [cytosol]
   Genes: none (spontaneous)

53. D-alanine transport via ABC peptide transporter (DALAabcpp)
   D-Alanine [periplasm] + ATP [cytosol] + H2O [cytosol] => ADP [cytosol] + D-Alanine [cytosol] + H+ [cytosol] + Phosphate [cytosol]
   Genes: k141_21_93 and k141_21_94 and k141_21_95 and k141_21_96

54. D-alanine transport in via proton symport (periplasm) (DALAt2pp)
   D-Alanine [periplasm] + H+ [periplasm] => D-Alanine [cytosol] + H+ [cytosol]
   Genes: k141_6_20

55. D-serine transport in via proton symport (periplasm) (DSERt2pp)
   H+ [periplasm] + D-Serine [periplasm] => H+ [cytosol] + D-Serine [cytosol]
   Genes: k141_6_20

56. 1-deoxy-d-xyluose transport (DXYLUDtpp)
   1-deoxy-D-xylulose [periplasm] + H+ [periplasm] => 1-deoxy-D-xylulose [cytosol] + H+ [cytosol]

57. Ethanolamine transport in via proton symport (ETHAt2pp)
   Ethanolamine [periplasm] + H+ [periplasm] => Ethanolamine [cytosol] + H+ [cytosol]
   Genes: k141_74_139

58. Formaldehyde transport via diffusion (periplasm) (FALDtpp)
   Formaldehyde [periplasm] <=> Formaldehyde [cytosol]
   Genes: none (spontaneous)

59. Enterochelin transport2 via ABC system periplasm (FEENTER2tpp)
   ATP [cytosol] + Enterochelin [cytosol] + H2O [cytosol] => ADP [cytosol] + Enterochelin [periplasm] + H+ [cytosol] + Phosphate [cytosol]
   Genes: k141_17_16

60. Fructose transport via PEP:Pyr PTS (f6p generating) (periplasm) (FRUpts2pp)
   D-Fructose [periplasm] + Phosphoenolpyruvate [cytosol] => D-Fructose 6-phosphate [cytosol] + Pyruvate [cytosol]
   Genes: k141_46_119

61. D-fructose transport via PEP:Pyr PTS (periplasm) (FRUptspp)
   D-Fructose [periplasm] + Phosphoenolpyruvate [cytosol] => D-Fructose 1-phosphate [cytosol] + Pyruvate [cytosol]
   Genes: k141_46_119

62. Sn-glycerol-3-phosphocholine transport via ABC system (periplasm) (G3PCabcpp)
   ATP [cytosol] + Sn-Glycero-3-phosphocholine [periplasm] + H2O [cytosol] => ADP [cytosol] + Sn-Glycero-3-phosphocholine [cytosol] + H+ [cytosol] + Phosphate [cytosol]
   Genes: (k141_12_6 and k141_21_10) or (k141_12_6 and k141_33_119) or (k141_12_6 and k141_4_11 and k141_74_158)

63. Sn-glycerol-3-phosphoethanolamine transport via ABC system (periplasm) (G3PEabcpp)
   ATP [cytosol] + Sn-Glycero-3-phosphoethanolamine [periplasm] + H2O [cytosol] => ADP [cytosol] + Sn-Glycero-3-phosphoethanolamine [cytosol] + H+ [cytosol] + Phosphate [cytosol]
   Genes: (k141_12_6 and k141_21_10) or (k141_12_6 and k141_33_119) or (k141_12_6 and k141_4_11 and k141_74_158)

64. Sn-glycerol-3-phosphoglycerol transport via ABC system (periplasm) (G3PGabcpp)
   ATP [cytosol] + Glycerophosphoglycerol [periplasm] + H2O [cytosol] => ADP [cytosol] + Glycerophosphoglycerol [cytosol] + H+ [cytosol] + Phosphate [cytosol]
   Genes: (k141_12_6 and k141_21_10) or (k141_12_6 and k141_33_119) or (k141_12_6 and k141_4_11 and k141_74_158)

65. Sn-glycerol-3-phosphoethanolamine transport via ABC system (periplasm) (G3PIabcpp)
   ATP [cytosol] + Sn-Glycero-3-phospho-1-inositol [periplasm] + H2O [cytosol] => ADP [cytosol] + Sn-Glycero-3-phospho-1-inositol [cytosol] + H+ [cytosol] + Phosphate [cytosol]
   Genes: (k141_12_6 and k141_21_10) or (k141_12_6 and k141_33_119) or (k141_12_6 and k141_4_11 and k141_74_158)

66. Sn-glycerol-3-phosphoserine transport via ABC system (periplasm) (G3PSabcpp)
   ATP [cytosol] + Glycerophosphoserine [periplasm] + H2O [cytosol] => ADP [cytosol] + Glycerophosphoserine [cytosol] + H+ [cytosol] + Phosphate [cytosol]
   Genes: (k141_12_6 and k141_21_10) or (k141_12_6 and k141_33_119) or (k141_12_6 and k141_4_11 and k141_74_158)

67. D-galactose transport via ABC system (periplasm) (GALabcpp), EC 3.6.3.17
   ATP [cytosol] + D-Galactose [periplasm] + H2O [cytosol] => ADP [cytosol] + D-Galactose [cytosol] + H+ [cytosol] + Phosphate [cytosol]
   Genes: k141_32_2 or (k141_21_64 and k141_21_65) or (k141_21_64 and k141_32_2) or (k141_32_1 and k141_32_2 and k141_32_4) or (k141_32_1 and k141_32_2 and k141_32_3 and k141_32_4)

68. D-galactose transport in via proton symport (periplasm) (GALt2pp)
   D-Galactose [periplasm] + H+ [periplasm] => D-Galactose [cytosol] + H+ [cytosol]
   Genes: k141_21_2

69. D-glucose transport via ABC system (periplasm) (GLCabcpp), EC 3.6.3.17
   ATP [cytosol] + D-Glucose [periplasm] + H2O [cytosol] => ADP [cytosol] + D-Glucose [cytosol] + H+ [cytosol] + Phosphate [cytosol]
   Genes: k141_32_2 or (k141_12_6 and k141_46_131) or (k141_21_64 and k141_21_65) or (k141_21_64 and k141_32_2)

70. D-glucose transport via PEP:Pyr PTS (periplasm) (GLCptspp)
   D-Glucose [periplasm] + Phosphoenolpyruvate [cytosol] => D-Glucose 6-phosphate [cytosol] + Pyruvate [cytosol]
   Genes: k141_46_119

71. D-glucose transport in via proton symport (periplasm) (GLCt2pp)
   D-Glucose [periplasm] + H+ [periplasm] => D-Glucose [cytosol] + H+ [cytosol]
   Genes: k141_21_2

72. L-glutamine transport via ABC system (periplasm) (GLNabcpp), EC 3.6.3.21
   ATP [cytosol] + L-Glutamine [periplasm] + H2O [cytosol] => ADP [cytosol] + L-Glutamine [cytosol] + H+ [cytosol] + Phosphate [cytosol]
   Genes: (k141_26_52 and k141_66_3) or (k141_32_16 and k141_74_106) or (k141_26_51 and k141_32_16 and k141_74_106) or (k141_26_51 and k141_66_3 and k141_74_106)

73. Glutarate reversible transport via symport  periplasm (GLUTARt2rpp)
   Glutarate [periplasm] + H+ [periplasm] => Glutarate [cytosol] + H+ [cytosol]
   Genes: k141_32_23

74. L-glutamate transport via ABC system (periplasm) (GLUabcpp), EC 3.6.3.21
   ATP [cytosol] + L-Glutamate [periplasm] + H2O [cytosol] => ADP [cytosol] + L-Glutamate [cytosol] + H+ [cytosol] + Phosphate [cytosol]
   Genes: (k141_32_14 and k141_32_16) or (k141_32_16 and k141_74_107) or (k141_26_51 and k141_32_14 and k141_32_16) or (k141_32_14 and k141_32_16 and k141_74_107)

75. Glyceraldehyde facilitated diffusion (periplasm) (GLYALDtpp)
   D-Glyceraldehyde [periplasm] <=> D-Glyceraldehyde [cytosol]
   Genes: k141_46_118

76. Sn-Glycerol 3-phosphate transport via ABC system (periplasm) (GLYC3Pabcpp), EC 3.6.3.20
   ATP [cytosol] + Glycerol 3-phosphate [periplasm] + H2O [cytosol] => ADP [cytosol] + Glycerol 3-phosphate [cytosol] + H+ [cytosol] + Phosphate [cytosol]
   Genes: (k141_12_6 and k141_21_10) or (k141_12_6 and k141_33_119) or (k141_12_6 and k141_4_11 and k141_74_158)

77. Glycerol transport via channel (periplasm) (GLYCtpp)
   Glycerol [cytosol] <=> Glycerol [periplasm]
   Genes: k141_46_118 (can also be spontaneous)

78. Guanine transport in via proton symport (periplasm) (GUAt2pp)
   Guanine [periplasm] + H+ [periplasm] => Guanine [cytosol] + H+ [cytosol]
   Genes: k141_41_7 or k141_48_45

79. Guanine transport via diffusion (periplasm) (GUAtpp)
   Guanine [periplasm] <=> Guanine [cytosol]
   Genes: k141_41_7 or k141_62_24

80. H2O transport via diffusion (periplasm) (H2Otpp)
   H2O [periplasm] <=> H2O [cytosol]
   Genes: k141_46_118 or k141_54_17 (can also be spontaneous)

81. Mercury  Hg2  transport via diffusion  periplasm to cytoplasm (HG2tppi)
   Mercury charged 2 [periplasm] => Mercury charged 2 [cytosol]

82. L-histidine transport via ABC system (periplasm) (HISabcpp), EC 3.6.3.21
   ATP [cytosol] + H2O [cytosol] + L-Histidine [periplasm] => ADP [cytosol] + H+ [cytosol] + L-Histidine [cytosol] + Phosphate [cytosol]
   Genes: k141_74_107 or (k141_66_3 and k141_74_107) or (k141_26_51 and k141_32_14 and k141_32_16) or (k141_32_15 and k141_66_3 and k141_74_107) or (k141_21_93 and k141_21_94 and k141_21_95 and k141_21_96)

83. L-histidine reversible transport via proton symport (periplasm) (HISt2rpp)
   H+ [periplasm] + L-Histidine [periplasm] => H+ [cytosol] + L-Histidine [cytosol]
   Genes: k141_6_24

84. L-homoserineserine efflux via proton symport (HOMt2pp)
   H+ [periplasm] + L-Homoserine [cytosol] => H+ [cytosol] + L-Homoserine [periplasm]
   Genes: k141_74_224

85. Hypoxanthine transport in via proton symport (periplasm) (HXANt2pp)
   H+ [periplasm] + Hypoxanthine [periplasm] => H+ [cytosol] + Hypoxanthine [cytosol]
   Genes: k141_41_7

86. Hypoxanthine transport (periplasm) (HYXNtpp)
   Hypoxanthine [periplasm] <=> Hypoxanthine [cytosol]
   Genes: k141_41_7

87. Isocitrate transport in via proton symport (ICITt_kt)
   H+ [periplasm] + Isocitrate [periplasm] => H+ [cytosol] + Isocitrate [cytosol]
   Genes: k141_62_8

88. L-lysine transport via ABC system (periplasm) (LYSabcpp), EC 3.6.3.21
   ATP [cytosol] + H2O [cytosol] + L-Lysine [periplasm] => ADP [cytosol] + H+ [cytosol] + L-Lysine [cytosol] + Phosphate [cytosol]
   Genes: k141_74_107 or (k141_26_52 and k141_32_16) or (k141_26_52 and k141_66_3) or (k141_66_3 and k141_74_107) or (k141_66_3 and k141_66_4 and k141_74_107) or (k141_26_49 and k141_26_52 and k141_32_13 and k141_66_3)

89. L-lysine transport in via proton symport (periplasm) (LYSt2pp)
   H+ [periplasm] + L-Lysine [periplasm] => H+ [cytosol] + L-Lysine [cytosol]
   Genes: k141_40_40

90. Maltohexaose transport via ABC system (periplasm) (MALTHXabcpp)
   ATP [cytosol] + H2O [cytosol] + Maltohexaose [periplasm] => ADP [cytosol] + H+ [cytosol] + Maltohexaose [cytosol] + Phosphate [cytosol]
   Genes: (k141_12_6 and k141_14_8) or (k141_12_6 and k141_21_77)

91. Maltose transport via ABC system (periplasm) (MALTabcpp), EC 3.6.3.19
   ATP [cytosol] + H2O [cytosol] + Maltose [periplasm] => ADP [cytosol] + H+ [cytosol] + Maltose [cytosol] + Phosphate [cytosol]
   Genes: (k141_12_6 and k141_14_8) or (k141_12_6 and k141_21_77)

92. Maltose transport via PEP:Pyr PTS (periplasm) (MALTptspp)
   Maltose [periplasm] + Phosphoenolpyruvate [cytosol] => Maltose 6'-phosphate [cytosol] + Pyruvate [cytosol]
   Genes: k141_46_119

93. D-mannose transport via PEP:Pyr PTS (periplasm) (MANptspp)
   D-Mannose [periplasm] + Phosphoenolpyruvate [cytosol] => D-Mannose 6-phosphate [cytosol] + Pyruvate [cytosol]
   Genes: k141_46_119

94. Cytosine transport in via proton symport  periplasm (MCSNtpp)
   5-Methylcytosine [periplasm] + H+ [periplasm] => 5-Methylcytosine [cytosol] + H+ [cytosol]

95. Melibiose transport in via symport (periplasm) (MELIBt2pp)
   H+ [periplasm] + Melibiose [periplasm] => H+ [cytosol] + Melibiose [cytosol]
   Genes: k141_26_22

96. Methanol reversible transport via diffusion (periplasm) (MEOHtrpp)
   Methanol [periplasm] <=> Methanol [cytosol]
   Genes: none (spontaneous)

97. D-methionine transport via ABC system (periplasm) (METDabcpp)
   ATP [cytosol] + H2O [cytosol] + D-Methionine [periplasm] => ADP [cytosol] + H+ [cytosol] + D-Methionine [cytosol] + Phosphate [cytosol]
   Genes: k141_48_117 or (k141_48_116 and k141_48_117)

98. S-methylmethionine permease (periplasm) (MMETt2pp)
   H+ [periplasm] + S-Methyl-L-methionine [periplasm] => H+ [cytosol] + S-Methyl-L-methionine [cytosol]
   Genes: k141_40_40

99. Ammonium transport out via K+ antiport (periplasm) (NH4t4pp)
   Potassium [cytosol] + Ammonium [periplasm] => Potassium [periplasm] + Ammonium [cytosol]
   Genes: k141_46_143

100. Nitrate transport via ABC system (periplasm) (NO3abcpp), EC 3.6.3.26
   ATP [cytosol] + H2O [cytosol] + Nitrate [periplasm] => ADP [cytosol] + H+ [cytosol] + Nitrate [cytosol] + Phosphate [cytosol]
   Genes: k141_46_15

101. Ornithine transport via ABC system (periplasm) (ORNabcpp), EC 3.6.3.21
   ATP [cytosol] + H2O [cytosol] + Ornithine [periplasm] => ADP [cytosol] + H+ [cytosol] + Ornithine [cytosol] + Phosphate [cytosol]
   Genes: k141_74_107 or (k141_66_3 and k141_74_107) or (k141_66_3 and k141_66_4 and k141_74_107) or (k141_26_49 and k141_26_52 and k141_32_13 and k141_66_3)

102. Phosphatidate transport via ABC system (n-C12:0, periplasm) (PA120abcpp)
   ATP [cytosol] + H2O [cytosol] + 1,2-didodecanoyl-sn-glycerol 3-phosphate [cytosol] => ADP [cytosol] + H+ [cytosol] + 1,2-didodecanoyl-sn-glycerol 3-phosphate [periplasm] + Phosphate [cytosol]
   Genes: k141_17_15

103. Phosphatidate transport via ABC system (n-C14:0, periplasm) (PA140abcpp)
   ATP [cytosol] + H2O [cytosol] + 1,2-ditetradecanoyl-sn-glycerol 3-phosphate [cytosol] => ADP [cytosol] + H+ [cytosol] + 1,2-ditetradecanoyl-sn-glycerol 3-phosphate [periplasm] + Phosphate [cytosol]
   Genes: k141_17_15